SRR9222407.asm1 (Gibbons-Lab/2021_microbiome_course_data): genome-scale metabolic model of an organism or community that the file does not name
File SRR9222407.asm1.xml.gz in the GitHub repository Gibbons-Lab/2021_microbiome_course_data.
Description: This model was built with CarveMe version 1.5.1

The model has 2734 reactions, 1642 metabolites and 1230 genes. Metabolites by compartment: cytosol 1097, extracellular space 273, periplasm 272.
The model file names no subsystems; reactions are grouped by the subsystem or pathway that their identifiers have in BiGG, VMH, KEGG or MetaCyc, so a group may be only a fragment of its pathway.

Subsystems (reactions, genes):
- Exchange and demand reactions: 267, 0
- Transport, Inner Membrane: 220, 121
- Transport: 154, 131
- Alternate Carbon Metabolism: 143, 172
- Cofactor and Prosthetic Group Biosynthesis: 129, 176
- Nucleotide Salvage Pathway: 114, 94
- Glycerophospholipid metabolism: 104, 19
- Transport, Outer Membrane Porin: 92, 8
- PHAs Metabolism: 73, 3
- Inorganic Ion Transport and Metabolism: 65, 75
- Transport, extracellular: 52, 42
- Reactions with no subsystem: 47, 34
- Fatty Acid Metabolism: 46, 15
- Transport, Outer Membrane: 45, 13
- Nucleotide Metabolism: 45, 15
- Cell Envelope Biosynthesis: 44, 46
- Arginine and proline metabolism: 38, 40
- Amino Acid Metabolism: 33, 26
- Oxidative Phosphorylation: 32, 47
- Murein Recycling: 31, 19
- Glycolysis / Gluconeogenesis: 30, 70
- Cholesterol degradation: 29, 1
- Methionine Metabolism: 29, 33
- Membrane Lipid Metabolism: 28, 19
- Purine and Pyrimidine Biosynthesis: 28, 53
- Valine, leucine, and isoleucine metabolism: 22, 29
- Pyruvate metabolism: 22, 45
- Cofactor and Prosthetic Group Metabolism: 22, 28
- Tyrosine, Tryptophan, and Phenylalanine Metabolism: 22, 43
- Pyrimidine metabolism: 22, 10
- Histidine metabolism: 20, 28
- Amino acids and related molecules: 19, 16
- Transport, solvent extrusion: 19, 10
- Butanoate metabolism: 18, 21
- Folate Metabolism: 18, 28
- Threonine and Lysine Metabolism: 18, 39
- Cysteine Metabolism: 16, 37
- Murein Biosynthesis: 16, 13
- Citric Acid Cycle: 16, 26
- Nitrogen metabolism: 16, 11
- Pentose phosphate pathway: 15, 28
- Lipid Metabolism: 13, 8
- Glycine and Serine Metabolism: 13, 30
- Purine metabolism: 12, 9
- Carbohydrates and related molecules: 12, 8
- ATP-driven transport: 11, 9
- Iron uptake and metabolism: 11, 9
- Starch and sucrose metabolism: 11, 7
- Xenobiotic tolerance: 11, 5
- Alternate Carbon and Nitrogen source, Amines and Polyamines Metabolism: 10, 7
- Alanine and Aspartate Metabolism: 9, 23
- Valine, leucine and isoleucine degradation: 9, 11
- Central Metabolism: 8, 13
- Fructose and mannose metabolism: 8, 13
- Carbohydrate Metabolism: 8, 5
- Secondary transporters: 8, 8
- Nucleotides: 8, 8
- Glycine, serine and threonine metabolism: 8, 14
- Glutamate metabolism: 8, 21
- Metabolite Repair: 8, 2
- Alternate Carbon, Levulinate Metabolism: 7, 2
- Methylglyoxal Metabolism: 7, 16
- Energy Production and Conversion: 7, 6
- Lipids: 7, 7
- Sterol Biosynthesis: 7, 2
- Fatty acid activation: 7, 13
- Mannan Metabolism: 7, 2
- Nucleotides and nucleic acids: 6, 4
- Aromatic Compounds Degradation, B Ketoadipate pathway: 6, 1
- Transport, ABC system: 6, 7
- Lysine biosynthesis: 6, 5
- Fatty Acid Degradation: 6, 12
- Selenoamino acid metabolism: 6, 7
- Vitamins and Cofactor Biosynthesis: 6, 5
- Redox Metabolism: 6, 9
- Aromatic Compound degradation: 6, 6
- Galactose metabolism: 6, 5
- Folate biosynthesis: 6, 5
- Polyprenyl Metabolism: 6, 3
- NAD Metabolism: 6, 7
- Propanoate metabolism: 5, 7
- Transport of unknown mechanism: 5, 1
- TCA cycle: 5, 13
- Lysine metabolism: 5, 3
- Energy Metabolism: 5, 9
- Anaplerotic Reactions: 5, 8
- Pentose and glucuronate interconversions: 4, 5
- Stickland Reaction: 4, 3
- Sulfur metabolism: 4, 3
- Alginate biosynthesis: 4, 2
- Phenylalanine, tyrosine and tryptophan biosynthesis: 4, 5
- Heavy Metal Tolerance: 4, 3
- Membrane bioenergetics: 4, 6
- Glyoxylate and dicarboxylate metabolism: 4, 6
- Pyrimidine catabolism: 4, 4
- Fatty acid synthesis: 4, 8
- Xylan Metabolism: 4, 2
- Amino acid metabolism: Valine, Leucine and Isoleucine biosynthesis: 3, 3
- Riboflavin metabolism: 3, 7
- Glycerolipid metabolism: 3, 8
- Vitamin B12 and protoheme metabolism: 3, 3
- Other Amino Acid Metabolism: 3, 3
- Nicotinate and nicotinamide metabolism: 3, 2
- One carbon pool by folate: 3, 5
- Terpenoid backbone biosynthesis: 3, 4
- Glyoxylate Metabolism: 3, 6
- Respiratory chain: 3, 5
- Inositol phosphate metabolism: 3, 3
- Vitamin B6 metabolism: 3, 2
- Glycolysis: 2, 2
- Pantothenate and CoA biosynthesis: 2, 2
- Ubiquinone and other terpenoid-quinone biosynthesis: 2, 2
- aminophosphonate metabolism: 2, 3
- Phosphonate and phosphinate metabolism: 2, 2
- Thiamine metabolism: 2, 3
- Coenzymes and prosthetic groups: 2, 2
- Purine metabolism (De novo): 2, 2
- Arabinogalactan biosynthesis: 2, 1
- Tryptophan metabolism: 2, 7
- beta-Alanine metabolism: 2, 6
- ROS Detoxification: 2, 4
- Alternate Carbon, Ascorbate and Aldarate Metabolism: 2, 1
- Oxidoreduction of electron transfer metabolites: 2, 5
- Glucan Metabolism: 2, 3
- Nitrite metabolism: 2, 2
- Cell Wall/Membrane/Envelope Metabolism: 2, 3
- Biomass and maintenance functions: 2, 2
- Gluconeogenesis: 2, 3
- Inorganic polyphosphates metabolism: 2, 1
- Aminosugar metabolism: 2, 8
- Alternate Carbon: 1, 1
- Benzoate degradation: 1, 0
- Urea cycle and metabolism of amino groups: 1, 2
- PHB byosynthesis: 1, 1
- Alternate Carbon, Butanediol Metabolism: 1, 2
- Pyruvate Met: 1, 1
- Vitamins & Cofactor Biosynthesis: 1, 1
- Amino acid metabolism: Cysteine and Methionine metabolism: 1, 1
- IMP Biosynthesis: 1, 1
- Ubiquinone Biosynthesis: 1, 1
- Urea cycle/amino group metabolism: 1, 1
- ARG transport: 1, 1
- Alanine, aspartate and glutamate metabolism: 1, 1
- arsenate detoxification II: 1, 1
- Cell Envelope Biosynthesis, Cellulose Metabolism: 1, 1
- Alternate Carbon and Nitrogen source, Nucleotide Metabolism: 1, 0
- Other function: 1, 1
- Alternate Carbon and Nitrogen source, Ectoine Metabolism: 1, 1
- Pyrimidine Biosynthesis: 1, 1
- Methionine Salvage: 1, 0
- Methane metabolism: 1, 4
- Phosphate and sulfur: 1, 0
- Photosynthesis: 1, 1
- Cholesterol metabolism: 1, 4
- Lysine degradation: 1, 0
- Putative Transporters: 1, 1
- Photorespiration/Glyoxylate Degredation: 1, 1
- Calvin cycle/Pentose phosphate pathway: 1, 1
- Glutathione metabolism: 1, 2
- Hydrogen production: 1, 3
- Phenylacetyl-CoA pathway: 1, 1
- Teichoic acid biosynthesis: 1, 1
- Sulfite metabolism: 1, 0
- Aromatic Compounds Degradation, Toluene Pathway: 1, 0
- Citrate cycle (TCA cycle): 1, 1
- Fatty acid elongation: 1, 5
- Laminarine Metabolism: 1, 2
- Membrane Metabolism: 1, 2
- Cofactor and Prosthetic Group Biosynthesis, Terpenoid backbone biosynthesis: 1, 2
- Cofactor biosynthesis: Folate biosynthesis: 1, 1
- Other: 1, 0
- Porphyrin and chlorophyll metabolism: 1, 1
- Phenylalanine metabolism: 1, 0
- CoA Biosynthesis: 1, 2
- Translation: 1, 2
- Pyridoxine Metabolism: 1, 1
- Raffinose Metabolism: 1, 1
- Glycogen and sucrose metabolism: 1, 1
- FUM transport: 1, 1
- Channel-type facilitator: 1, 4

Biomass reaction Biomass reaction: 0.000223 10-Formyltetrahydrofolate + 0.513689 L-Alanine + 0.000223 S-Adenosyl-L-methionine + 0.295792 L-Arginine + 0.241055 L-Asparagine + 0.241055 L-Aspartate + 54.1248 ATP + 0.005205 Calcium + 0.005205 Chloride + 0.000576 Coenzyme A + 0.0001 Co2+ + 0.133508 CTP + 0.000709 Copper + 0.09158 L-Cysteine + 0.026166 DATP + 0.027017 DCTP + 0.027017 DGTP + 0.026166 DTTP + 0.000223 Flavin adenine dinucleotide oxidized + 0.006715 Fe2+ + 0.007808 Iron (Fe3+) + 0.26316 L-Glutamine + 0.26316 L-Glutamate + 0.612638 Glycine + 0.215096 GTP + 48.6015 H2O + 0.094738 L-Histidine + 0.290529 L-Isoleucine + 0.195193 Potassium + 0.450531 L-Leucine + 0.343161 L-Lysine + 0.153686 L-Methionine + 0.008675 Magnesium + 0.000223 5,10-Methylenetetrahydrofolate + 0.000691 Manganese + 0.0001 Menaquinol 8 + 0.001831 Nicotinamide adenine dinucleotide + 0.000447 Nicotinamide adenine dinucleotide phosphate + 0.185265 L-Phenylalanine + 0.221055 L-Proline + 0.000223 Pyridoxal 5'-phosphate + 0.000223 Riboflavin C17H20N4O6 + 0.215792 L-Serine + 0.004338 Sulfate + 0.000223 5,6,7,8-Tetrahydrofolate + 0.000223 Thiamine diphosphate + 0.253687 L-Threonine + 0.056843 L-Tryptophan + 0.137896 L-Tyrosine + 0.1 Undecaprenyl-diphospho-N-acetylmuramoyl-(N-acetylglucosamine)-L-ala-D-glu-meso-2,6-diaminopimeloyl-D-ala-D-ala + 0.144104 UTP + 0.423162 L-Valine + 0.000341 Zinc => 53.95 ADP + 53.95 H+ + 53.9457 Phosphate + 0.773903 Diphosphate